D-Amino acid metabolism - Deinococcus sp. D7000
KEGG pathway deid00470
Organism: Deinococcus sp. D7000 (Prokaryotes > Bacteria > Deinococcota > Deinococcus)
Projected from a reference pathway through KEGG orthologs, so not all of it need apply to this organism.
Only part of this genome's gene assignments is listed here.
Class: Metabolism > Metabolism of other amino acids

[Hydroxyproline degradation, trans-4-hydroxy-L-proline => 2-oxoglutarate (module M00948, partly present)]
Step 1: Hydroxyproline <=> cis-4-Hydroxy-D-proline (R03296, EC 5.1.1.8). Catalysed by 4-hydroxyproline epimerase: HLB42_12365.
Step 2: cis-4-Hydroxy-D-proline => 1-Pyrroline-4-hydroxy-2-carboxylate. cis-4-Hydroxy-D-proline + Acceptor <=> 1-Pyrroline-4-hydroxy-2-carboxylate + Reduced acceptor (R11428, EC 1.5.99.-). Catalysed by D-hydroxyproline dehydrogenase subunit alpha: HLB42_12350.
Step 3: 1-Pyrroline-4-hydroxy-2-carboxylate => 2,5-Dioxopentanoate. 1-Pyrroline-4-hydroxy-2-carboxylate + H2O <=> 2,5-Dioxopentanoate + Ammonia (R02280, EC 3.5.4.22). Catalysed by 1-pyrroline-4-hydroxy-2-carboxylate deaminase: HLB42_12345.
Step 4: 2,5-Dioxopentanoate => 2-Oxoglutarate. 2,5-Dioxopentanoate + NADP+ + H2O <=> 2-Oxoglutarate + NADPH + H+ (R00264, EC 1.2.1.26). Catalysed by 2,5-dioxopentanoate dehydrogenase: HLB42_12340.

[Further reactions]
L-Alanine <=> D-Alanine (R00401, EC 5.1.1.1). Catalysed by alanine racemase: alr (HLB42_15915).
D-Alanine => D-Alanyl-D-alanine. ATP + 2 D-Alanine <=> ADP + Orthophosphate + D-Alanyl-D-alanine (R01150, EC 6.3.2.4). Catalysed by D-alanine-D-alanine ligase: HLB42_04145.
D-Glutamine => D-Glutamate. D-Glutamine + H2O <=> D-Glutamate + Ammonia (R01579, EC 3.5.1.2). Catalysed by phosphoribosylformylglycinamidine synthase subunit PurQ / glutaminase: purQ (HLB42_14755).
D-Glutamate => UDP-N-acetylmuramoyl-L-alanyl-D-glutamate. ATP + UDP-N-acetylmuramoyl-L-alanine + D-Glutamate <=> ADP + Orthophosphate + UDP-N-acetylmuramoyl-L-alanyl-D-glutamate (R02783, EC 6.3.2.9). Catalysed by UDP-N-acetylmuramoylalanine--D-glutamate ligase: murD (HLB42_13445).
N-Acetyl-D-glutamate <=> N-Acetyl-L-glutamate (R13097, EC 5.1.1.25). Catalysed by L-Ala-D/L-Glu epimerase / N-acetyl-D-glutamate racemase: HLB42_08230, HLB42_15715.
L-Glutamate <=> D-Glutamate (R00260, EC 5.1.1.3). Catalysed by glutamate racemase: HLB42_11570, HLB42_12880.
L-Ornithine <=> D-Ornithine (R00672, EC 5.1.1.12). Catalysed by ornithine racemase: HLB42_09150.
meso-2,6-Diaminoheptanedioate => L-Lysine. meso-2,6-Diaminoheptanedioate <=> L-Lysine + CO2 (R00451, EC 4.1.1.20). Catalysed by diaminopimelate decarboxylase: lysA (HLB42_07280).
